Lactobacillus kefiranofaciens subsp. kefirgranum DSM 10550 = JCM 8572 (Tjmoutinho/Lactobacillus): Peptidoglycan biosynthesis
Organism: Lactobacillus kefiranofaciens subsp. kefirgranum DSM 10550 = JCM 8572
7 reactions and 4 genes.
The model file names no subsystems; reactions are grouped by the subsystem or pathway that their identifiers have in BiGG, VMH, KEGG or MetaCyc, so a group may be only a fragment of its pathway.

1. UDP-N-acetylmuramoyl-L-alanyl-D-glutamate:L-lysine gamma-ligase (ADP-forming) (rxn02009_c), EC 6.3.2.7
   ATP + L-Lysine + UDP-N-acetylmuramoyl-L-alanyl-D-glutamate <=> ADP + Phosphate + H+ + UDP-N-acetylmuramoyl-L-alanyl-D-glutamyl-L-lysine  (cytosol)
   Genes: 1423828_._4_._peg_._2089

2. Undecaprenyl-diphosphate phosphohydrolase (rxn03901_c), EC 3.6.1.27
   H2O + Bactoprenyl diphosphate => Phosphate + 2 H+ + Undecaprenylphosphate  (cytosol)

3. UDPMurAc(oyl-L-Ala-D-gamma-Glu-L-Lys-D-Ala-D-Ala):undecaprenyl-phosphate phospho-N-acetylmuramoyl-pentapeptide-transferase (rxn03903_c), EC 2.7.8.13
   Undecaprenylphosphate + UDPMurAc(oyl-L-Ala-D-gamma-Glu-L-Lys-D-Ala-D-Ala) <=> UMP + MurAc(oyl-L-Ala-D-gamma-Glu-L-Lys-D-Ala-D-Ala)-diphospho- undecaprenol  (cytosol)
   Genes: 1423828_._4_._peg_._1549

4. UDP-N-acetylmuramoyl-L-alanyl-gamma-D-glutamyl-meso-2,6-diaminopimeloyl-D-alanyl-D-alanine:undecaprenyl-phosphate phospho-N-acetylmuramoyl-pentapeptide-transferase (rxn03904_c), EC 2.7.8.13
   Undecaprenylphosphate + UDP-N-acetylmuramoyl-L-alanyl-D-glutamyl-6-carboxy-L-lysyl-D-alanyl- D-alanine <=> UMP + Undecaprenyl-diphospho-N-acetylmuramoyl-L-alanyl-D-glutamyl-meso-2-6-diaminopimeloyl-D-alanyl-D-alanine  (cytosol)
   Genes: 1423828_._4_._peg_._1549

5. UDP-N-acetyl-D-glucosamine:undecaprenyl-diphospho-N-acetylmuramoyl-L-alanyl-gamma-D-glutamyl-meso-2,6-diaminopimeloyl-D-alanyl-D-alanine 4-beta-N-acetylglucosaminlytransferase (rxn03408_c), EC 2.4.1.227
   UDP-N-acetylglucosamine + Undecaprenyl-diphospho-N-acetylmuramoyl-L-alanyl-D-glutamyl-meso-2-6-diaminopimeloyl-D-alanyl-D-alanine <=> UDP + Undecaprenyl-diphospho-N-acetylmuramoyl--N-acetylglucosamine-L-ala-D-glu-meso-2-6-diaminopimeloyl-D-ala-D-ala  (cytosol)
   Genes: 1423828_._4_._peg_._1551

6. UDP-N-acetyl-D-glucosamine:N-acetyl-alpha-D-muramyl(oyl-L-Ala-gamma-D-Glu-L-Lys-D-Ala-D-Ala)-diphosphoundecaprenol 4-beta-N-acetylglucosaminlytransferase (rxn03933_c), EC 2.4.1.227
   UDP-N-acetylglucosamine + MurAc(oyl-L-Ala-D-gamma-Glu-L-Lys-D-Ala-D-Ala)-diphospho- undecaprenol <=> UDP + Undecaprenyl-diphospho-N-acetylmuramoyl-(N-acetylglucosamine)-L-alanyl-gamma-D-glutamyl-L-lysyl-D-alanyl-D-alanine  (cytosol)
   Genes: 1423828_._4_._peg_._1551

7. Undecaprenyl-diphospho-N-acetylmuramoyl-(N-acetylglucosamine)-L-alanyl-gamma-D-glutamyl-L-lysyl-D-alanyl-D-alanine:ammonia ligase (ADP-forming) (rxn03407_c), EC 6.3.5.-
   ATP + NH3 + Undecaprenyl-diphospho-N-acetylmuramoyl-(N-acetylglucosamine)-L-alanyl-gamma-D-glutamyl-L-lysyl-D-alanyl-D-alanine => ADP + Phosphate + H+ + Undecaprenyl-diphospho-N-acetylmuramoyl-(N-acetylglucosamine)-L-alanyl-D-isoglutaminyl-L-lysyl-D-alanyl-D-alanine  (cytosol)
   Genes: 1423828_._4_._peg_._2095